One subsystem of AGORA2 Citrobacter freundii UCI 31, a genome-scale metabolic model of Citrobacter freundii UCI 31, version 2.01: 18 reactions and 19 genes.

1. L-aspartate oxidase, EC 1.4.3.16
   L-aspartate + H2O + O2 → Hydrogen peroxide + Ammonium + Oxaloacetate  (cytosol)
   Genes: g.212102.CDS.3629

2. L-aspartate oxidase, EC 1.4.3.16
   L-aspartate + O2 → Hydrogen peroxide + H+ + Iminoaspartate  (cytosol)
   Genes: g.212102.CDS.3629

3. quinolinate synthase, EC 4.1.99.-
   Dihydroxyacetone phosphate + Iminoaspartate → 2 H2O + phosphate + quinolinate(2-)  (cytosol)
   Genes: g.212102.CDS.1388

4. Nicotinate-Nucleotide Diphosphorylase (Carboxylating), EC 2.4.2.19
   2 H+ + 5-Phospho-alpha-D-ribose 1-diphosphate + quinolinate(2-) → CO2 + Nicotinate D-ribonucleotide + Diphosphate  (cytosol)
   Genes: g.212102.CDS.48

5. Nicotinate-Nucleotide Adenylyltransferase, EC 2.7.7.1, 2.7.7.18
   ATP + H+ + Nicotinate D-ribonucleotide → Deamino-NAD+ + Diphosphate  (cytosol)
   Genes: g.212102.CDS.1485 or g.212102.CDS.1485

6. NAD synthase (nh3), EC 6.3.1.5, 6.3.5.1
   ATP + Deamino-NAD+ + Ammonium → AMP + H+ + NAD+ + Diphosphate  (cytosol)
   Genes: g.212102.CDS.1756

7. Nicotinate-nucleotide dimethylbenzimidazole phosphoribosyltransferase, EC 2.4.2.21
   5,6-Dimethylbenzimidazole + Nicotinate D-ribonucleotide → N1-(5-Phospho-alpha-D-ribosyl)-5,6-dimethylbenzimidazole + H+ + Nicotinate  (cytosol)
   Genes: g.212102.CDS.2199

8. NAPRTase, EC 2.4.2.11
   H+ + Nicotinate + 5-Phospho-alpha-D-ribose 1-diphosphate → Nicotinate D-ribonucleotide + Diphosphate  (cytosol)
   Genes: g.212102.CDS.1993

9. Nicotinate D-Ribonucleotide Phosphohydrolase, EC 3.1.3.-, 3.1.3.5
   H2O + Nicotinate D-ribonucleotide → Nicotinate D-ribonucleoside + phosphate  (cytosol)
   Genes: g.212102.CDS.796 or g.212102.CDS.4690

10. nucleotide phosphatase, EC 2.4.2.1
   H+ + Nicotinate + alpha-D-Ribose 1-phosphate ⇌ Nicotinate D-ribonucleoside + phosphate  (cytosol)
   Genes: g.212102.CDS.1655 or g.212102.CDS.124

11. NAD Kinase, EC 2.7.1.23
   ATP + NAD+ → ADP + H+ + NADP+  (cytosol)
   Genes: g.212102.CDS.3885

12. NAD kinase (dTTP), EC 2.7.1.23
   dTTP + NAD+ → dTDP + H+ + NADP+  (cytosol)
   Genes: g.212102.CDS.3885

13. NAD(P) transhydrogenase (B-specific), EC 1.6.1.1
   NAD+ + NADPH ⇌ NADH + NADP+  (cytosol)
   Genes: g.212102.CDS.4835 or g.212102.CDS.1093 or g.212102.CDS.1187

14. nicotinamide-nucleotide adenylyltransferase, EC 2.7.7.1, 2.7.7.18
   ATP + H+ + NMN → NAD+ + Diphosphate  (cytosol)
   Genes: g.212102.CDS.536 or g.212102.CDS.1485

15. NMN phosphatase, EC 3.1.3.2
   ADP + H+ + NMN → ATP + N-Ribosylnicotinamide  (cytosol)
   Genes: g.212102.CDS.536 or g.212102.CDS.38

16. Purine-Nucleoside Phosphorylase, EC 2.4.2.-, 2.4.2.1
   phosphate + N-Ribosylnicotinamide ⇌ H+ + Nicotinamide + alpha-D-Ribose 1-phosphate  (cytosol)
   Genes: g.212102.CDS.1655 or g.212102.CDS.124

17. Nicotinamide Ribotide (NMN) Synthetase, EC 2.4.2.12
   H+ + Nicotinamide + 5-Phospho-alpha-D-ribose 1-diphosphate → NMN + Diphosphate  (cytosol)
   Genes: g.212102.CDS.4778

18. nicotinamidase, EC 3.5.1.19
   H2O + Nicotinamide → Nicotinate + Ammonium  (cytosol)
   Genes: g.212102.CDS.1547

Subsystem: NAD metabolism